Path2Models BMID000000142719: Lysine degradation
Organism: Pleurocapsa sp. PCC 7327
3 reactions and 3 genes.
The model assigns no subsystems; reactions are grouped by the KEGG pathway of their KEGG reaction, so a group may be only a fragment of its pathway. Arrows are two-way because the pipeline did not curate directions.

1. (S)-3-Hydroxybutanoyl-CoA:NAD+ oxidoreductase (MNXR2899_i), EC 1.1.1.157, 1.1.1.211, 1.1.1.35
   H(+) + NADH(2-) + acetoacetyl-CoA(4-) ⇌ (S)-3-hydroxybutanoyl-CoA(4-) + NAD(+)  (intracellular)
   Genes: Ple7327_3128

2. Butanoyl-CoA:(acceptor) 2,3-oxidoreductase (MNXR410_i), EC 1.3.1.44, 1.3.8.1, 1.3.99.2
   H(+) + NADH(2-) + crotonoyl-CoA(4-) ⇌ butanoyl-CoA + NAD(+)  (intracellular)
   Genes: Ple7327_3125

3. Acetyl-CoA:acetyl-CoA C-acetyltransferase (MNXR341_i), EC 2.3.1.16, 2.3.1.9
   CoA + acetoacetyl-CoA(4-) ⇌ 2 acetyl-CoA(4-)  (intracellular)
   Genes: Ple7327_4011

Genes: Ple7327_3128, Ple7327_4011, Ple7327_3125